Pyrimidine catabolism in Escherichia coli MS 45 1
Subsystem of AGORA2 Escherichia coli MS 45 1, a genome-scale metabolic model of Escherichia coli MS 45 1, version 2.01. It holds 16 reactions and 22 genes.

reaction | equation | compartment | EC | gene rule | PMID
2DOHMC5DPT: ATP:2-deoxy-5-hydroxymethylcytidine-5-diphosphate phosphotransferase | 2-Deoxy-5-hydroxymethylcytidine-5-diphosphate + ATP <-> 2-Deoxy-5-hydroxymethylcytidine-5-triphosphate + ADP | cytosol | - | WP_000963841.1 | -
CSND: Cytosine Deaminase | cytosine + H2O + H+ -> Ammonium + uracil | cytosol | 3.5.4.1 | HMPREF9531_RS16075 or WP_001443227.1 | -
PYNP2r: Pyrimidine-Nucleoside Phosphorylase (Uracil) | phosphate + Uridine <-> alpha-D-Ribose 1-phosphate + uracil | cytosol | 2.4.2.2, 2.4.2.3 | WP_000045172.1 or HMPREF9531_RS08535 | -
DCTPAH: dCTP aminohydrolase (dUMP-forming) | dCTP + 2 H2O -> dUMP + Ammonium + Diphosphate | cytosol | - | WP_000553553.1 or HMPREF9531_RS11525 | -
NTD1: 5-Nucleotidase (dUMP) | dUMP + H2O -> Deoxyuridine + phosphate | cytosol | 3.1.3.5, 3.1.3.89 | (HMPREF9531_RS06820 or HMPREF9531_RS17960 or HMPREF9531_RS17955 or HMPREF9531_RS17965) or HMPREF9531_RS17055 | -
DHPM1: Dihydropyrimidinase (5, 6-Dihydrouracil) | 5,6-dihydrouracil + H2O -> N-carbamoyl-beta-alaninate + H+ | cytosol | 3.5.2.2 | HMPREF9531_RS19030 or HMPREF9531_RS18895 | -
DHPM2: Dihydropyrimidinase (Dihydrothymine) | 5,6-dihydrothymine + H2O -> 3-Ureidoisobutyrate + H+ | cytosol | 3.5.2.2 | HMPREF9531_RS19030 or HMPREF9531_RS18895 | -
DUTPDP: DUTP Diphosphatase | dUTP + H2O -> dUMP + H+ + Diphosphate | cytosol | 3.6.1.-, 3.6.1.23, 3.6.1.9 | (WP_000976070.1 or HMPREF9531_RS09585) or (WP_000892317.1 or WP_001305111.1 or HMPREF9531_RS20935) | -
MCSNAH1r: 5-Methylcytosine aminohydrolase | 5-Methylcytosine + H2O + H+ -> Ammonium + Thymine | cytosol | 3.5.4.1 | HMPREF9531_RS16075 or WP_001443227.1 | -
TMDPP: Thymidine Phosphorylase | phosphate + Thymidine <-> 2-Deoxy-D-ribose 1-phosphate + Thymine | cytosol | 2.4.2.2, 2.4.2.4 | WP_000477811.1 or HMPREF9531_RS13365 | -
NTD2: 5-Nucleotidase (UMP) | H2O + UMP -> phosphate + Uridine | cytosol | 3.1.3.5 | HMPREF9531_RS17960 or HMPREF9531_RS17955 or HMPREF9531_RS06820 or HMPREF9531_RS17965 | -
NTD3: 5-Nucleotidase (dCMP) | dCMP + H2O -> Deoxycytidine + phosphate | cytosol | 3.1.3.5, 3.1.3.89 | HMPREF9531_RS17965 or HMPREF9531_RS06820 or HMPREF9531_RS17955 or HMPREF9531_RS17960 | -
DCYTD: Deoxycytidine Deaminase | Deoxycytidine + H2O + H+ -> Deoxyuridine + Ammonium | cytosol | 3.5.4.5 | (WP_000553553.1 or HMPREF9531_RS11525) or HMPREF9531_RS07035 | -
NTD4: 5-Nucleotidase (CMP) | CMP + H2O -> Cytidine + phosphate | cytosol | 3.1.3.5, 3.1.3.91 | HMPREF9531_RS17965 or HMPREF9531_RS17955 or HMPREF9531_RS17960 or HMPREF9531_RS06820 | -
CYTD: Cytidine Deaminase | Cytidine + H2O + H+ -> Ammonium + Uridine | cytosol | 3.5.4.5 | (HMPREF9531_RS11525 or WP_000553553.1) or HMPREF9531_RS07035 | -
NTD5: 5-Nucleotidase (dTMP) | dTMP + H2O -> phosphate + Thymidine | cytosol | 3.1.3.35, 3.1.3.5, 3.1.3.89 | HMPREF9531_RS17965 or HMPREF9531_RS17960 or HMPREF9531_RS17955 or HMPREF9531_RS06820 | -

Genes: WP_000963841.1, HMPREF9531_RS16075, WP_001443227.1, HMPREF9531_RS11525, WP_000553553.1, HMPREF9531_RS07035, HMPREF9531_RS19030, HMPREF9531_RS18895, WP_000976070.1, HMPREF9531_RS09585, WP_000892317.1, WP_001305111.1, HMPREF9531_RS20935, HMPREF9531_RS06820, HMPREF9531_RS17960, HMPREF9531_RS17955, HMPREF9531_RS17965, HMPREF9531_RS17055, WP_000045172.1, HMPREF9531_RS08535, WP_000477811.1, HMPREF9531_RS13365